One subsystem of AGORA2 Enterococcus faecalis 7330259 5, a genome-scale metabolic model of Enterococcus faecalis 7330259 5, version 2.01: 22 reactions and 15 genes.

- chorismate + L-glutamine -> 4-amino-4-deoxychorismate + L-glutamate in the cytosol. 4-amino-4-deoxychorismate synthase (EC 2.6.1.85), no gene assigned. MetaNetX MNXR30623.
- 4-amino-4-deoxychorismate -> 4-Aminobenzoate + H+ + Pyruvate in the cytosol. 4-aminobenzoate synthase (EC 4.1.3.38), no gene assigned. MetaNetX MNXR467.
- 2-Amino-4-hydroxy-6-hydroxymethyl-7,8-dihydropteridine + 4-Aminobenzoate -> Dihydropteroate + H2O in the cytosol. dihydropteroate synthase (EC 2.5.1.15), encoded by Q9Y_RS12775. MetaNetX MNXR1587.
- ATP + Dihydropteroate + L-glutamate -> ADP + 7,8-Dihydrofolate + H+ + phosphate in the cytosol. dihydrofolate synthase (EC 6.3.2.12), encoded by 1151202.3.1533_11_19.peg. MetaNetX MNXR32670.
- 7,8-Dihydrofolate + NADP+ <-> Folate + NADPH in the cytosol. dihydrofolate reductase (EC 1.5.1.3), encoded by Q9Y_RS05795. MetaNetX MNXR2269.
- 7,8-Dihydrofolate + H+ + NADPH <-> NADP+ + 5,6,7,8-Tetrahydrofolate in the cytosol. Dihydrofolate Reductase (EC 1.5.1.3), encoded by 1151202.3.2635_12.peg or 1151202.3.444_12.peg. Rhea 15012; KEGG R00939; MetaNetX MNXR97401.
- ATP + L-glutamate + 5,6,7,8-Tetrahydrofolate -> ADP + H+ + phosphate + Tetrahydrofolyl-[Glu](2) in the cytosol. TetrahydrofolateL-glutamate gamma-ligase (ADP-forming) (EC 6.3.2.17), encoded by 1151202.3.1533_11_19.peg. MetaNetX MNXR82872.
- ATP + Formate + 5,6,7,8-Tetrahydrofolate -> 10-Formyltetrahydrofolate + ADP + phosphate in the cytosol. Formate-Tetrahydrofolate Ligase (EC 6.3.2.17), encoded by Q9Y_RS06550. MetaNetX MNXR2319.
- 10-Formyltetrahydrofolate + ATP + 4 L-glutamate -> 10-formyltetrahydrofolate-[Glu](5) + ADP + 3 H2O + H+ + phosphate in the cytosol. Folylpolyglutamate Synthetase (10Fthf) (EC 6.3.2.17), encoded by Q9Y_RS11365 and Q9Y_RS11365. MetaNetX MNXR81305.
- H2O + 5,10-Methenyltetrahydrofolate <-> 10-Formyltetrahydrofolate + H+ in the cytosol. Methenyltetrahydrofolate Cyclohydrolase (EC 3.5.4.9), encoded by Q9Y_RS06550 or (Q9Y_RS15215 and Q9Y_RS15215). Rhea 23703; KEGG R01655; MetaNetX MNXR101748.
- 2-Amino-4-hydroxy-6-hydroxymethyl-7,8-dihydropteridine diphosphate + 4-Aminobenzoate -> Dihydropteroate + Diphosphate in the cytosol. dihydropteroate synthase (EC 2.5.1.15), encoded by 1151202.3.1814.peg. MetaNetX MNXR69004.
- 7,8-dihydroneopterin 3-triphosphate(4-) + 3 H2O -> Dihydroneopterin + 2 H+ + 3 phosphate in the cytosol. alkaline phosphatase (Dihydroneopterin) (EC 3.1.3.1), encoded by Q9Y_RS11485. MetaNetX MNXR603.
- Dihydroneopterin -> 2-Amino-4-hydroxy-6-hydroxymethyl-7,8-dihydropteridine + glycolaldehyde in the cytosol. dihydroneopterin aldolase (EC 4.1.2.25), encoded by 1151202.3.1818_7.peg. MetaNetX MNXR1567.
- 2-Amino-4-hydroxy-6-hydroxymethyl-7,8-dihydropteridine + ATP -> 2-Amino-4-hydroxy-6-hydroxymethyl-7,8-dihydropteridine diphosphate + AMP + H+ in the cytosol. 2-amino-4-hydroxy-6-hydroxymethyldihydropteridine diphosphokinase (EC 2.7.6.3), encoded by 1151202.3.1817.peg. MetaNetX MNXR55638.
- meso-2,6-Diaminoheptanedioate + H2O + NADP+ <-> H+ + L-2-Amino-6-oxopimelate + NADPH + Ammonium in the cytosol. Meso-diaminopimelate D-dehydrogenase (EC 1.4.1.16), encoded by 1151202.3.371.peg. MetaNetX MNXR93769.
- 5-formyltetrahydrofolate(2-) + ATP -> ADP + 5,10-Methenyltetrahydrofolate + phosphate in the cytosol. 5-Formethyltetrahydrofolate Cyclo-Ligase (EC 6.3.3.2), encoded by Q9Y_RS10665. Rhea 10491; KEGG R02301; MetaNetX MNXR99668.
- 5,10-Methylenetetrahydrofolate + NADP+ <-> 5,10-Methenyltetrahydrofolate + NADPH in the cytosol. Methylenetetrahydrofolate Dehydrogenase (NADP) (EC 1.5.1.5), encoded by Q9Y_RS15215 and Q9Y_RS15215. Rhea 22815; KEGG R01220; MetaNetX MNXR101749.
- 5-Methyltetrahydrofolate + NADP+ <-> 2 H+ + 5,10-Methylenetetrahydrofolate + NADPH in the cytosol. methylenetetrahydrofolate reductase NADPH2 (EC 1.5.1.20), no gene assigned. MetaNetX MNXR3645.
- GTP + H2O -> Formamidopyrimidine nucleoside triphosphate in the cytosol. GTP 7, 8-8, 9-Dihydrolase (EC 3.5.4.16), encoded by Q9Y_RS12785. MetaNetX MNXR2834.
- Formamidopyrimidine nucleoside triphosphate + H2O -> 2,5-Diaminopyrimidine nucleoside triphosphate + Formate + H+ in the cytosol. Formamidopyrimidine Nucleoside Triphosphate 7, 8-8, 9-Dihydrolase (EC 3.5.4.16), encoded by Q9Y_RS12785. MetaNetX MNXR85297.
- 2,5-Diaminopyrimidine nucleoside triphosphate -> 2,5-Diamino-6-(5-triphosphoryl-3,4-trihydroxy-2-oxopentyl)- amino-4-oxopyrimidine in the cytosol. GTP 7, 8-8, 9-Dihydrolase (EC 3.5.4.16), encoded by Q9Y_RS12785. MetaNetX MNXR74388.
- 7,8-dihydroneopterin 3-triphosphate(4-) + H2O -> 2,5-Diamino-6-(5-triphosphoryl-3,4-trihydroxy-2-oxopentyl)- amino-4-oxopyrimidine in the cytosol. 2-Amino-4-Hydroxy-6- (Erythro-1, 2, 3-Trihydroxypropyl) Dihydropteridine Triphosphate 7, 8-8, 9-Dihydrolase (EC 3.5.4.16), encoded by Q9Y_RS12785. MetaNetX MNXR74304.

Subsystem: Folate metabolism